One subsystem of NT5044 (franciscozorrilla/melanie_screen_GEMs), a genome-scale metabolic model of an organism or community that the file does not name: 5 reactions.
The model file names no subsystems; reactions are grouped by the subsystem or pathway that their identifiers have in BiGG, VMH, KEGG or MetaCyc, so a group may be only a fragment of its pathway.

- Adenosine 5'-phosphosulfate + Reduced thioredoxin => AMP + 2 H+ + Sulfite + Oxidized thioredoxin in the cytosol. Adenosine 5'-phosphosulfate reductase; (EC 1.8.4.10), no gene assigned.
- 5 H+ + 3 Nicotinamide adenine dinucleotide phosphate - reduced + Sulfite => 3 H2O + Hydrogen sulfide + 3 Nicotinamide adenine dinucleotide phosphate in the cytosol. Sulfite reductase (NADPH2) (EC 1.8.1.2), no gene assigned.
- 2 Reduced glutathione + Thiosulfate <=> Oxidized glutathione + Hydrogen sulfide + Sulfite in the cytosol. Thiosulfate Reductase (EC 2.8.1.3), no gene assigned.
- Reduced FMN + O2 + Taurine => Aminoacetaldehyde + FMN + H+ + H2O + Sulfite in the cytosol. FMNH2 dependent monooxygenase, no gene assigned.
- 3 H2O + 3 Nicotinamide adenine dinucleotide phosphate + Methanethiol <=> 4 H+ + Methanesulfonate + 3 Nicotinamide adenine dinucleotide phosphate - reduced in the cytosol. Metanesulfonate reductase  NADPH2 (EC 1.8.2.2), no gene assigned.

Subsystem: Sulfur metabolism